Thiamine metabolism in Staphylococcus cohnii hu-01
Subsystem of AGORA 1.03 Staphylococcus cohnii hu-01, a genome-scale metabolic model of Staphylococcus cohnii hu-01. It holds 5 reactions and 8 genes.

1. thiazole phosphate synthesis (THZPSN)
   ATP + L-cysteine + 1-deoxy-D-xylulose 5-phosphate + L-tyrosine → 4-Hydroxy-benzyl alcohol + 4-Methyl-5-(2-phosphoethyl)-thiazole + L-alanine + AMP + CO2 + H2O + H+ + Diphosphate  (cytosol)
   Genes: unknown genes and g.213837.CDS.5674 and unknown genes and (g.213837.CDS.5401 or g.213837.CDS.105 or g.213837.CDS.4727)

2. thiamine-phosphate diphosphorylase (TMPPP), EC 2.5.1.3
   2-Methyl-4-amino-5-hydroxymethylpyrimidine diphosphate + 4-Methyl-5-(2-phosphoethyl)-thiazole + H+ → Diphosphate + Thiamin monophosphate  (cytosol)
   Genes: g.213837.CDS.3568

3. Thiamin Pyrophosphokinase (Ec 2.7.6.2) (TMDPK)
   ATP + Thiamin → AMP + H+ + Thiamine diphosphate  (cytosol)
   Genes: g.213837.CDS.4775

4. thiaminase (TMN), EC 3.5.99.2
   H2O + Thiamin → 4-Amino-5-hydroxymethyl-2-methylpyrimidine + 4-Methyl-5-(2-hydroxyethyl)-thiazole + H+  (cytosol)
   Genes: g.213837.CDS.2301

5. hydroxyethylthiazole kinase (HETZK), EC 2.7.1.50
   4-Methyl-5-(2-hydroxyethyl)-thiazole + ATP → 4-Methyl-5-(2-phosphoethyl)-thiazole + ADP + H+  (cytosol)
   Genes: g.213837.CDS.3193

Genes: g.213837.CDS.3193, g.213837.CDS.5674, g.213837.CDS.5401, g.213837.CDS.105, g.213837.CDS.4727, g.213837.CDS.4775, g.213837.CDS.2301, g.213837.CDS.3568